Purine catabolism in Staphylococcus aureus M0103
Subsystem of AGORA2 Staphylococcus aureus M0103, a genome-scale metabolic model of Staphylococcus aureus M0103, version 2.01. It holds 10 reactions and 9 genes.

- 5-amino-1-(5-phospho-D-ribosyl)imidazole-4-carboxylate + H+ -> 5-amino-1-(5-phospho-D-ribosyl)imidazole + CO2 in the cytosol. 5aizc decarboxylase (EC 4.1.1.21), encoded by (SWQ_RS11995 and SWQ_RS11990) or SWQ_RS11995 or SWQ_RS11990.
- Adenosine + H2O -> Adenine + D-ribose in the cytosol. adenosine hydrolase (EC 3.2.2.8), encoded by SWQ_RS07950.
- 2-deoxyadenosine + phosphate <-> 2-Deoxy-D-ribose 1-phosphate + Adenine in the cytosol. Purine-Nucleoside Phosphorylase (Deoxyadenosine) (EC 2.4.2.1), encoded by SWQ_RS07425 or SWQ_RS17730.
- Deoxyguanosine + phosphate <-> 2-Deoxy-D-ribose 1-phosphate + Guanine in the cytosol. Purine-Nucleoside Phosphorylase (Deoxyguanosine) (EC 2.4.2.1, 2.4.2.4), encoded by SWQ_RS17730 or SWQ_RS07425.
- Deoxyinosine + phosphate <-> 2-Deoxy-D-ribose 1-phosphate + Hypoxanthine in the cytosol. Purine-Nucleoside Phosphorylase (Deoxyinosine) (EC 2.4.2.1, 2.4.2.4), encoded by SWQ_RS07425 or SWQ_RS17730.
- Inosine + phosphate <-> Hypoxanthine + alpha-D-Ribose 1-phosphate in the cytosol. Purine-Nucleoside Phosphorylase (Inosine) (EC 2.4.2.1, 2.4.2.15), encoded by SWQ_RS17730 or SWQ_RS07425.
- Guanosine + phosphate <-> Guanine + alpha-D-Ribose 1-phosphate in the cytosol. Purine-Nucleoside Phosphorylase (Guanosine) (EC 2.4.2.1, 2.4.2.15), encoded by SWQ_RS07425 or SWQ_RS17730.
- H2O + IMP -> Inosine + phosphate in the cytosol. 5-Nucleotidase (IMP) (EC 3.1.3.5, 3.1.3.99), encoded by SWQ_RS06955.
- 5-Phospho-alpha-D-ribose 1-diphosphate + Xanthine -> Diphosphate + Xanthosine 5-phosphate in the cytosol. xanthine phosphoribosyltransferase (EC 2.4.2.22, 2.4.2.8), encoded by 1157011.3.918.peg.
- Diphosphate + Xanthosine 5-phosphate <-> 5-Phospho-alpha-D-ribose 1-diphosphate + Xanthine in the cytosol. Xanthine phosphoribosyltransferase, reversible (EC 2.4.2.22, 2.4.2.8), encoded by SWQ_RS09135 or SWQ_RS08640.